One subsystem of AGORA2 Bifidobacterium animalis lactis Bl 04 ATCC SD5219, a genome-scale metabolic model of Bifidobacterium animalis lactis Bl 04 ATCC SD5219, version 2.01: 18 reactions and 2 genes.

1. Hydrolysis of L-alanyl-L-aspartate, EC 3.4.11.23
   L-alanyl-L-aspartate + Water <-> L-alanine + L-aspartate  (cytosol)
   Genes: 580050.13.peg.1334 or 580050.13.peg.547

2. Hydrolysis of L-alanyl-L-glutamine, EC 3.4.11.23
   L-alanyl-L-glutamine + Water <-> L-alanine + L-glutamine  (cytosol)
   Genes: 580050.13.peg.1334 or 580050.13.peg.547

3. Hydrolysis of L-alanyl-L-glutamate, EC 3.4.11.23
   L-alanyl-L-glutamate + Water <-> L-alanine + L-glutamate  (cytosol)
   Genes: 580050.13.peg.1334 or 580050.13.peg.547

4. Hydrolysis of L-alanylglycine, EC 3.4.11.23
   L-alanylglycine + Water <-> L-alanine + Glycine  (cytosol)
   Genes: 580050.13.peg.1334 or 580050.13.peg.547

5. Hydrolysis of L-alanyl-L-histidine, EC 3.4.11.23
   L-alanyl-L-histidine + Water <-> L-alanine + L-histidine  (cytosol)
   Genes: 580050.13.peg.1334 or 580050.13.peg.547

6. Hydrolysis of L-alanyl-L-leucine, EC 3.4.11.23
   L-alanyl-L-leucine + Water <-> L-alanine + L-leucine  (cytosol)
   Genes: 580050.13.peg.1334 or 580050.13.peg.547

7. Hydrolysis of L-alanyl-L-threonine, EC 3.4.11.23
   L-alanyl-L-threonine + Water <-> L-alanine + L-threonine  (cytosol)
   Genes: 580050.13.peg.1334 or 580050.13.peg.547

8. Hydrolysis of L-methionyl-L-alanine, EC 3.4.11.23
   Water + L-methionyl-L-alanine <-> L-alanine + L-methionine  (cytosol)
   Genes: 580050.13.peg.547 or 580050.13.peg.1334

9. Hydrolysis of Glycyl-L-methionine, EC 3.4.11.23
   Glycyl-L-methionine + Water <-> Glycine + L-methionine  (cytosol)
   Genes: 580050.13.peg.1334 or 580050.13.peg.547

10. Hydrolysis of Glycyl-L-asparagine, EC 3.4.11.23
   Glycyl-L-asparagine + Water <-> L-asparagine + Glycine  (cytosol)
   Genes: 580050.13.peg.1334 or 580050.13.peg.547

11. Hydrolysis of Glycyl-L-aspartate, EC 3.4.11.23
   Glycyl-L-aspartate + Water <-> L-aspartate + Glycine  (cytosol)
   Genes: 580050.13.peg.1334 or 580050.13.peg.547

12. Hydrolysis of Glycyl-L-glutamine, EC 3.4.11.23
   Glycyl-L-glutamine + Water <-> L-glutamine + Glycine  (cytosol)
   Genes: 580050.13.peg.1334 or 580050.13.peg.547

13. Hydrolysis of Glycyl-L-glutamate, EC 3.4.11.23
   Glycyl-L-glutamate + Water <-> L-glutamate + Glycine  (cytosol)
   Genes: 580050.13.peg.1334 or 580050.13.peg.547

14. Hydrolysis of Glycylleucine, EC 3.4.11.2
   Glycylleucine + Water <-> Glycine + L-leucine  (cytosol)
   Genes: 580050.13.peg.1334 or 580050.13.peg.547

15. Hydrolysis of Glycylphenylalanine, EC 3.4.11.2
   Glycylphenylalanine + Water <-> Glycine + L-phenylalanine  (cytosol)
   Genes: 580050.13.peg.1334 or 580050.13.peg.547

16. Hydrolysis of Prolylglycine, EC 3.4.13.18
   Glycylproline + Water <-> Glycine + L-proline  (cytosol)
   Genes: 580050.13.peg.1334 or 580050.13.peg.547

17. Hydrolysis of Glycyl-L-tyrosine, EC 3.4.11.23
   Glycyl-L-tyrosine + Water <-> Glycine + L-tyrosine  (cytosol)
   Genes: 580050.13.peg.1334 or 580050.13.peg.547

18. Gly-Cys aminopeptidase
   Gly-Cys + Water -> L-cysteine + Glycine  (cytosol)
   Genes: 580050.13.peg.1334 or 580050.13.peg.547

Subsystem: Peptide metabolism